Lachnobacterium_bovis_C6A12_[LacbovC6A12_FD]-draft (thh32/MiMiC2): ppGpp biosynthesis
Organism: Lachnobacterium bovis C6A12
3 reactions and 1 gene.

1. ATP:GTP 3'-diphosphotransferase, EC 2.7.6.5
   ATP + GTP → 2 H+ + AMP + Guanosine 5'-triphosphate,3'-diphosphate  (cytosol)
   Genes: scaffold00014_33954_31963

2. GDP diphosphokinase, EC 2.7.6.5
   ATP + GDP → 2 H+ + AMP + Guanosine 3',5'-bis(diphosphate)  (cytosol)
   Genes: scaffold00014_33954_31963

3. guanosine-3',5'-bis(diphosphate) 3'-diphosphohydrolase, EC 3.1.7.2
   H2O + Guanosine 3',5'-bis(diphosphate) → PPi + GDP  (cytosol)
   Genes: scaffold00014_33954_31963